A KEGG organism pathway
Organism: Bacillus cereus ATCC 10987 (Prokaryotes > Bacteria > Bacilli > Bacillus)
Derived from the reference map by orthology, which does not show that the pathway is active here.

[Genes]
secDF (BCE_4496): protein-export membrane protein SecDF [K12257]
BCE_0095: preprotein translocase, SecE subunit [K03073]
secG (BCE_5234): preprotein translocase, SecG subunit [K03075]
secY (BCE_2766): preprotein translocase, SecY subunit [K03076]
secY (BCE_0130): preprotein translocase, SecY subunit [K03076]
yajC (BCE_4501): preprotein translocase, YajC subunit [K03210]
spoIIIJ (BCE_5637): stage III sporulation protein J [K03217]
spoIIIJ (BCE_5161): stage III sporulation protein J [K03217]
secA (BCE_5295): preprotein translocase, SecA subunit [K03070; EC 7.4.2.8]
secA (BCE_0970): preprotein translocase, SecA subunit [K03070; EC 7.4.2.8]
ftsY (BCE_3889): signal recognition particle-docking protein FtsY [K03110]
ffH (BCE_3887): signal recognition particle protein [K03106; EC 3.6.5.4]
BCE_2272: twin-arginine translocation protein, TatA/E family [K03116]
BCE_2273: TatCD protein [K03118]

The pathway described above: Bacterial secretion system - Bacillus cereus ATCC 10987
KEGG pathway bca03070
Class: Environmental Information Processing > Membrane transport
